Carbohydrates and related molecules in an organism or community that the file does not name
Subsystem of S_flexneri (behzadk/ParaGEM), a genome-scale metabolic model of an organism or community that the file does not name. It holds 5 reactions and 2 genes.
The model file names no subsystems; reactions are grouped by the subsystem or pathway that their identifiers have in BiGG, VMH, KEGG or MetaCyc, so a group may be only a fragment of its pathway.

1. Beta glucosidase  cellobiose, EC 3.2.1.21, 3.2.1.74
   H2O + Cellobiose -> 2 D-Glucose  (extracellular space)
   Genes: AAP19018_1

2. Beta glucosidase  methyl alpha D glucoside, EC 3.2.1.21
   H2O + Alpha Methyl D glucoside -> D-Glucose + Methanol  (extracellular space)
   Genes: AAP19018_1

3. Beta glucosidase, EC 3.2.1.21
   H2O + Beta Methylglucoside -> D-Glucose + Methanol  (extracellular space)
   Genes: AAP19018_1

4. Methyl cis aconitase
   2-Methylcitrate <-> Methylisocitrate  (cytosol)

5. B phosphoglucomutase, EC 5.4.2.6
   Beta D glucose 6 phosphate <-> Beta D Glucose 1 phosphate  (cytosol)
   Genes: AAP16814_1

Genes: AAP19018_1, AAP16814_1